# Inositol phosphate metabolism - Leptolyngbya sp. O-77
KEGG pathway let00562
Organism: Leptolyngbya sp. O-77 (Prokaryotes > Bacteria > Cyanobacteriota > Leptolyngbya)
Derived from the reference map by orthology, which does not show that the pathway is active here.
Class: Metabolism > Carbohydrate metabolism

Reactions
1D-myo-Inositol 3-phosphate => myo-Inositol. 1D-myo-Inositol 3-phosphate + H2O <=> myo-Inositol + Orthophosphate (R01187, EC 3.1.3.25). Catalysed by myo-inositol-1(or 4)-monophosphatase: suhB_1 (O77CONTIG1_02132), suhB_2 (O77CONTIG1_03320).
Inositol 1-phosphate => myo-Inositol. Inositol 1-phosphate + H2O <=> myo-Inositol + Orthophosphate (R01185, EC 3.1.3.25). Catalysed by myo-inositol-1(or 4)-monophosphatase: suhB_1, suhB_2.
3-Oxopropanoate => Acetyl-CoA. 3-Oxopropanoate + CoA + NAD+ <=> Acetyl-CoA + CO2 + NADH + H+ (R00705, EC 1.2.1.18, 1.2.1.27). Catalysed by malonate-semialdehyde dehydrogenase (acetylating) / methylmalonate-semialdehyde dehydrogenase: iolA (O77CONTIG1_02637).
3-Oxopropanoate => Acetyl-CoA. 3-Oxopropanoate + CoA + NADP+ <=> Acetyl-CoA + CO2 + NADPH + H+ (R00706, EC 1.2.1.18). Catalysed by malonate-semialdehyde dehydrogenase (acetylating) / methylmalonate-semialdehyde dehydrogenase: iolA.
Glycerone phosphate => D-Glyceraldehyde 3-phosphate. D-Glyceraldehyde 3-phosphate <=> Glycerone phosphate (R01015, EC 5.3.1.1). Catalysed by triosephosphate isomerase (TIM): tpiA (O77CONTIG1_02882).
myo-Inositol 4-phosphate => myo-Inositol. myo-Inositol 4-phosphate + H2O <=> myo-Inositol + Orthophosphate (R01186, EC 3.1.3.25). Catalysed by myo-inositol-1(or 4)-monophosphatase: suhB_1, suhB_2.
